AGORA2 Escherichia coli 2722950: Lipopolysaccharide biosynthesis
Organism: Escherichia coli 2722950
30 reactions and 29 genes.

1. 3-deoxy-D-manno-octulosonic-acid 8-phosphate synthease, reversible (KDOPSr), EC 2.5.1.55
   D-Arabinose 5-phosphate + H2O + Phosphoenolpyruvate <=> 3-Deoxy-D-manno-octulosonate 8-phosphate + phosphate  (cytosol)
   Genes: EC2722950_RS07880
   MetaNetX MNXR3176

2. 3-deoxy-manno-octulosonate-8-phosphatase (KDOPP), EC 3.1.3.45
   H2O + 3-Deoxy-D-manno-octulosonate 8-phosphate => 3-Deoxy-D-manno-2-octulosonate + phosphate  (cytosol)
   Genes: EC2722950_RS18780
   MetaNetX MNXR3175

3. 3-deoxy-manno-octulosonate cytidylyltransferase (KDOCT2), EC 2.7.7.38
   CTP + 3-Deoxy-D-manno-2-octulosonate => CMP-3-deoxy-D-manno-octulosonate + Diphosphate  (cytosol)
   Genes: (EC2722950_RS06415 or WP_000011603.1) or (WP_000922446.1 or EC2722950_RS08785 or EC2722950_RS02170)
   MetaNetX MNXR69298

4. 3-deoxy-D-manno-octulosonic acid transferase (CDOSKT), EC 2.4.99.13
   CMP-3-deoxy-D-manno-octulosonate + KDO-lipid IV(A) <=> CMP + H+ + KDO(2)-lipid IV(A)  (cytosol)
   MetaNetX MNXR3620

5. Endotoxin Synthesis (lauroyl transferase) (EDTXS1), EC 2.3.1.-
   Dodecanoyl-ACP (n-C12:0ACP) + KDO(2)-lipid IV(A) => acyl carrier protein + KDO(2)-lipid IV(A) with laurate  (cytosol)
   Genes: EC2722950_RS14315 or EC2722950_RS07160 or EC2722950_RS11450
   MetaNetX MNXR37169

6. Endotoxin Synthesis (myristoyl transferase) (EDTXS2), EC 2.3.1.-
   KDO(2)-lipid IV(A) with laurate + Myristoyl-ACP (n-C14:0ACP) => acyl carrier protein + KDO(2)-lipid (A)  (cytosol)
   MetaNetX MNXR26675

7. heptosyltransferase I (LPS core synthesis) (HEPT1), EC 2.4.1.-
   ADP-L-glycero-D-manno-heptose + KDO(2)-lipid (A) => ADP + H+ + heptosyl-kdo2-lipidA  (cytosol)
   Genes: EC2722950_RS20955
   MetaNetX MNXR2941

8. heptosyltransferase II (LPS core synthesis) (HEPT2), EC 2.4.1.-
   ADP-L-glycero-D-manno-heptose + heptosyl-kdo2-lipidA => ADP + H+ + heptosyl-heptosyl-kdo2-lipidA  (cytosol)
   Genes: EC2722950_RS20950
   MetaNetX MNXR2942

9. LPS heptose kinase I (LPS core synthesis) (HEPK1), EC 2.7.1.166
   ATP + heptosyl-heptosyl-kdo2-lipidA => ADP + H+ + phospho-heptosyl-heptosyl-kdo2-lipidA  (cytosol)
   Genes: EC2722950_RS21000
   MetaNetX MNXR69227

10. heptosyltransferase III (LPS core synthesis) (HEPT3), EC 2.4.1.-
   ADP-L-glycero-D-manno-heptose + phospho-heptosyl-heptosyl-kdo2-lipidA => ADP + H+ + heptosyl-phospho-heptosyl-heptosyl-kdo2-lipidA  (cytosol)
   Genes: EC2722950_RS21010
   MetaNetX MNXR83108

11. LPS heptose kinase II (LPS core synthesis) (HEPK2), EC 2.7.1.167
   ATP + heptosyl-phospho-heptosyl-heptosyl-kdo2-lipidA => ADP + H+ + phospho-heptosyl-phospho-heptosyl-heptosyl-kdo2-lipidA  (cytosol)
   Genes: EC2722950_RS20975
   MetaNetX MNXR69228

12. 3-deoxy-D-manno-octulosonic acid transferase III (LPS core biosynthesis) (MOAT3C), EC 2.4.99.12
   CMP-3-deoxy-D-manno-octulosonate + phospho-heptosyl-phospho-heptosyl-heptosyl-kdo2-lipidA => CMP + H+ + kdo-phospho-heptosyl-phospho-heptosyl-heptosyl-kdo2-lipidA  (cytosol)
   Genes: EC2722950_RS20970
   MetaNetX MNXR69478

13. rhamnosyltransferase I (LPS core biosynthesis) (RHAT1), EC 2.4.1.-
   dTDP-L-rhamnose + kdo-phospho-heptosyl-phospho-heptosyl-heptosyl-kdo2-lipidA => dTDP + H+ + inner core oligosaccharide lipid A (E coli)  (cytosol)
   MetaNetX MNXR94267

14. glucosyltransferase I (LPS core synthesis) (GLCTR1), EC 2.4.1.-
   inner core oligosaccharide lipid A (E coli) + UDPglucose => glucosyl-inner core oligosaccharide lipid A + H+ + UDP  (cytosol)
   Genes: EC2722950_RS21005
   MetaNetX MNXR94192

15. galactosyltransferase I (LPS core synthesis) (GALT1), EC 2.4.1.-
   glucosyl-inner core oligosaccharide lipid A + UDPglucose => galactosyl-glucosyl-inner core oligosaccharide lipid A + H+ + UDP  (cytosol)
   Genes: EC2722950_RS20990
   MetaNetX MNXR69104

16. glucosyltransferase II (LPS core synthesis) (GLCTR2), EC 2.4.1.-
   galactosyl-glucosyl-inner core oligosaccharide lipid A + UDPglucose => glucosyl-galactosyl-glucosyl-inner core oligosaccharide lipid A + H+ + UDP  (cytosol)
   MetaNetX MNXR69158

17. glucosyltransferase III (LPS core synthesis) (GLCTR3), EC 2.4.1.-
   glucosyl-galactosyl-glucosyl-inner core oligosaccharide lipid A + UDPglucose => glucosyl-glucosyl-galactosyl-glucosyl-inner core oligosaccharide lipid A + H+ + UDP  (cytosol)
   MetaNetX MNXR69159

18. heptosyltransferase IV (LPS core synthesis) (HEPT4), EC 2.4.1.56
   ADP-L-glycero-D-manno-heptose + glucosyl-glucosyl-galactosyl-glucosyl-inner core oligosaccharide lipid A => ADP + core oligosaccharide lipid A + H+  (cytosol)
   Genes: EC2722950_RS20965
   MetaNetX MNXR83109

19. 3-deoxy-D-manno-octulosonic acid transferase (MOAT), EC 2.4.99.12
   CMP-3-deoxy-D-manno-octulosonate + 2,3,23-Tetrakis(beta-hydroxymyristoyl)-D-glucosaminyl-1,6-beta-D-glucosamine 1,4-bisphosphate => CMP + H+ + KDO-lipid IV(A)  (cytosol)
   MetaNetX MNXR3619

20. sedoheptulose 7-phosphate isomerase (reversible) (S7PIr), EC 5.3.1.-
   Sedoheptulose 7-phosphate <=> D-Glycero-D-manno-heptose 7-phosphate  (cytosol)
   MetaNetX MNXR19002

21. D-glycero-D-manno-heptose 7-phosphate kinase (GMHEPK), EC 2.7.1.167, 2.7.7.70
   ATP + D-Glycero-D-manno-heptose 7-phosphate => ADP + D-Glycero-D-manno-heptose 1,7-bisphosphate + H+  (cytosol)
   MetaNetX MNXR58824

22. D-glycero-D-manno-heptose 1,7-bisphosphate phosphatase (GMHEPPA), EC 3.1.3.82, 3.1.3.83
   D-Glycero-D-manno-heptose 1,7-bisphosphate + H2O => D-Glycero-D-manno-heptose 1-phosphate + phosphate  (cytosol)
   Genes: EC2722950_RS02305
   MetaNetX MNXR2786

23. D-glycero-D-manno-hepose 1-phosphate adenyltransferase (GMHEPAT), EC 2.7.1.167, 2.7.7.70
   ATP + D-Glycero-D-manno-heptose 1-phosphate + H+ => ADP-D-glycero-D-manno-heptose + Diphosphate  (cytosol)
   MetaNetX MNXR74523

24. ADP-D-glycero-D-manno-heptose epimerase (AGMHE), EC 5.1.3.20
   ADP-D-glycero-D-manno-heptose => ADP-L-glycero-D-manno-heptose  (cytosol)
   Genes: EC2722950_RS20945
   MetaNetX MNXR74422

25. dTDP-4-dehydrorhamnose reductase, reversible (TDPDRRr), EC 1.1.1.133
   dTDP-4-dehydro-6-deoxy-L-mannose(2-) + H+ + NADPH <=> dTDP-L-rhamnose + NADP+  (cytosol)
   MetaNetX MNXR69950

26. UDP-3-O-acetylglucosamine deacetylase (UHGADA), EC 3.5.1.108
   H2O + UDP-3-O-(3-hydroxytetradecanoyl)-N-acetylglucosamine => Acetate + UDP-3-O-(3-hydroxytetradecanoyl)-D-glucosamine  (cytosol)
   Genes: EC2722950_RS01750 or WP_000595482.1
   MetaNetX MNXR56025

27. UDP-3-O-(3-hydroxymyristoyl)glucosamine acyltransferase (U23GAAT), EC 2.3.1.191
   (R)-3-Hydroxytetradecanoyl-[acyl-carrier protein] + UDP-3-O-(3-hydroxytetradecanoyl)-D-glucosamine => acyl carrier protein + H+ + UDP-2,3-bis(3-hydroxytetradecanoyl)glucosamine  (cytosol)
   Genes: EC2722950_RS02190
   MetaNetX MNXR38093

28. Lipid A disaccaride synthase (LPADSS), EC 2.4.1.182
   2,3-Bis(3-hydroxytetradecanoyl)-beta-D-glucosaminyl 1-phosphate + UDP-2,3-bis(3-hydroxytetradecanoyl)glucosamine => H+ + Lipid A Disaccharide + UDP  (cytosol)
   Genes: EC2722950_RS02205 or WP_001737848.1
   MetaNetX MNXR55674

29. Tetraacyldisaccharide 4kinase (TDSK), EC 2.7.1.130
   ATP + Lipid A Disaccharide => ADP + H+ + 2,3,23-Tetrakis(beta-hydroxymyristoyl)-D-glucosaminyl-1,6-beta-D-glucosamine 1,4-bisphosphate  (cytosol)
   Genes: WP_000570539.1 or EC2722950_RS06400
   MetaNetX MNXR5010

30. UDP-sugar hydrolase (USHD), EC 3.6.1.45
   H2O + UDP-2,3-bis(3-hydroxytetradecanoyl)glucosamine => 2 H+ + 2,3-Bis(3-hydroxytetradecanoyl)-beta-D-glucosaminyl 1-phosphate + UMP  (cytosol)
   Genes: EC2722950_RS04135
   MetaNetX MNXR5314

Genes: EC2722950_RS20945, EC2722950_RS14315, EC2722950_RS07160, EC2722950_RS11450, EC2722950_RS20990, EC2722950_RS21005, EC2722950_RS02305, EC2722950_RS21000, EC2722950_RS20975, EC2722950_RS20955, EC2722950_RS20950, EC2722950_RS21010, EC2722950_RS20965, EC2722950_RS06415, WP_000011603.1, WP_000922446.1, EC2722950_RS08785, EC2722950_RS02170, EC2722950_RS18780, EC2722950_RS07880, EC2722950_RS02205, WP_001737848.1, EC2722950_RS20970, WP_000570539.1, EC2722950_RS06400, EC2722950_RS02190, EC2722950_RS01750, WP_000595482.1, EC2722950_RS04135